Pathway: Lipopolysaccharide biosynthesis - Azospirillum sp. TSH58
KEGG pathway azt00540
Organism: Azospirillum sp. TSH58 (Prokaryotes > Bacteria > Alphaproteobacteria > Azospirillum)
Derived from the reference map by orthology, which does not show that the pathway is active here.
Only part of this genome's gene assignments is listed here.
Class: Metabolism > Glycan biosynthesis and metabolism

Lipopolysaccharide (LPS) is the major component of the outer membrane of Gram-negative bacteria consisting of three domains: a hydrophobic anchor called lipid A, a non-repeating core oligosaccharide (OS) and a repetitive glycan polymer called O-antigen or O-polysaccharide (O-PS). The enzymes for the biosynthesis of lipid A are well conserved among Gram-negative bacterial species. The core OS connecting lipid A with O-antigen is divided into inner and outer parts. Five core types, K-12 and R1-R4, are identified in Escherichia coli, with the common inner part composed of Kdo (ketodeoxyoctulosonic acid) and Hep (heptose) residues and the outer part made of various sugar residues. O-antigen is the most variable part used for serotyping of pathogenic Escherichia coli, where about 170 types are known. All three domains are involved in toxicity, pathogenicity, antimicrobial resistance and other activities.

## KDO2-lipid A biosynthesis, Raetz pathway, LpxL-LpxM type (module M00060, partly present)
1) UDP-N-acetyl-alpha-D-glucosamine => UDP-3-O-(3-hydroxytetradecanoyl)-N-acetylglucosamine. (3R)-3-Hydroxytetradecanoyl-[acyl-carrier protein] + UDP-N-acetyl-alpha-D-glucosamine <=> Acyl-carrier protein + UDP-3-O-(3-hydroxytetradecanoyl)-N-acetylglucosamine (R04567, EC 2.3.1.129). Catalysed by UDP-N-acetylglucosamine acyltransferase: TSH58p_05715.
2) UDP-3-O-(3-hydroxytetradecanoyl)-N-acetylglucosamine => UDP-3-O-(3-hydroxytetradecanoyl)-D-glucosamine. UDP-3-O-(3-hydroxytetradecanoyl)-N-acetylglucosamine + H2O <=> UDP-3-O-(3-hydroxytetradecanoyl)-D-glucosamine + Acetate (R04587, EC 3.5.1.108). Catalysed by UDP-3-O-[3-hydroxymyristoyl] N-acetylglucosamine deacetylase: TSH58p_14280.
3) UDP-3-O-(3-hydroxytetradecanoyl)-D-glucosamine => UDP-2,3-bis(3-hydroxytetradecanoyl)glucosamine. UDP-3-O-(3-hydroxytetradecanoyl)-D-glucosamine + (3R)-3-Hydroxytetradecanoyl-[acyl-carrier protein] <=> UDP-2,3-bis(3-hydroxytetradecanoyl)glucosamine + Acyl-carrier protein (R04550, EC 2.3.1.191). Catalysed by UDP-3-O-[3-hydroxymyristoyl] glucosamine N-acyltransferase: lpxD (TSH58p_13075).
4) UDP-2,3-bis(3-hydroxytetradecanoyl)glucosamine => Lipid X. UDP-2,3-bis(3-hydroxytetradecanoyl)glucosamine + H2O <=> UMP + Lipid X (R04549, EC 3.6.1.54). Catalysed by UDP-2,3-diacylglucosamine hydrolase: TSH58p_05710.
5) UDP-2,3-bis(3-hydroxytetradecanoyl)glucosamine + Lipid X => Lipid A disaccharide. UDP-2,3-bis(3-hydroxytetradecanoyl)glucosamine + Lipid X <=> UDP + Lipid A disaccharide (R04606, EC 2.4.1.182). Catalysed by lipid-A-disaccharide synthase: TSH58p_05705.
6) Lipid A disaccharide => 2,3,2'3'-Tetrakis(3-hydroxytetradecanoyl)-D-glucosaminyl-1,6-beta-D-glucosamine 1,4'-bisphosphate. ATP + Lipid A disaccharide <=> ADP + 2,3,2'3'-Tetrakis(3-hydroxytetradecanoyl)-D-glucosaminyl-1,6-beta-D-glucosamine 1,4'-bisphosphate (R04657, EC 2.7.1.130). Catalysed by tetraacyldisaccharide 4'-kinase: TSH58p_14690.
7) 2,3,2'3'-Tetrakis(3-hydroxytetradecanoyl)-D-glucosaminyl-1,6-beta-D-glucosamine 1,4'-bisphosphate => 3-Deoxy-D-manno-octulosonyl-lipid IV(A). 2,3,2'3'-Tetrakis(3-hydroxytetradecanoyl)-D-glucosaminyl-1,6-beta-D-glucosamine 1,4'-bisphosphate + CMP-3-deoxy-D-manno-octulosonate <=> 3-Deoxy-D-manno-octulosonyl-lipid IV(A) + CMP (R04658, EC 2.4.99.12). Catalysed by 3-deoxy-D-manno-octulosonic-acid transferase: TSH58p_14695.
8) 3-Deoxy-D-manno-octulosonyl-lipid IV(A) => KDO2-lipid IVA. 3-Deoxy-D-manno-octulosonyl-lipid IV(A) + CMP-3-deoxy-D-manno-octulosonate <=> KDO2-lipid IVA + CMP (R05074, EC 2.4.99.13). Catalysed by 3-deoxy-D-manno-octulosonic-acid transferase: TSH58p_14695.
9) KDO2-lipid IVA => Lauroyl-KDO2-lipid IV(A). Dodecanoyl-[acyl-carrier protein] + KDO2-lipid IVA <=> Lauroyl-KDO2-lipid IV(A) + Acyl-carrier protein (R05146, EC 2.3.1.241). Catalysed by Kdo2-lipid IVA lauroyltransferase/acyltransferase: TSH58p_14685.
10) Lauroyl-KDO2-lipid IV(A) => KDO2-lipid A. Reaction R05075.

## Further reactions
  4'-Dephosphorylated 1-PEtN-KDO-lipid A => H. pylori KDO-lipid A. 4'-Dephosphorylated 1-PEtN-KDO-lipid A + H2O <=> H. pylori KDO-lipid A + (R)-3-(Tetradecanoyloxy)hexadecanoic acid (R12204, EC 3.1.1.-). Catalysed by lipid A 3-O-deacylase: TSH58p_09545.
  KDO2-lipid A => 3'-O-Deacylated KDO2-lipid A. KDO2-lipid A + H2O <=> 3'-O-Deacylated KDO2-lipid A + (R)-3-(Tetradecanoyloxy)tetradecanoic acid (R12196, EC 3.1.1.-). Catalysed by lipid A 3-O-deacylase: TSH58p_09545.
  Octadecanoyl-[acyl-carrier protein] + H. pylori KDO2-lipid IVA <=> Stearoyl-KDO2-lipid IVA + Acyl-carrier protein (R12193, EC 2.3.1.-). Catalysed by Kdo2-lipid IVA lauroyltransferase/acyltransferase: TSH58p_14685.
  3-Deoxy-D-manno-octulosonyl-lipid IV(A) + CMP-3-deoxy-D-manno-octulosonate <=> Di[3-deoxy-D-manno-octulosonyl]-lipid IV(A) + CMP (R06285, EC 2.4.99.13). Catalysed by 3-deoxy-D-manno-octulosonic-acid transferase: TSH58p_14695.

## Other genes on the map
  TSH58p_24165: glycosyl transferase [K02849; EC 2.4.99.25]
